Lactobacillus ruminis DSM 20403 = NBRC 102161 (Tjmoutinho/Lactobacillus): Glycine, serine and threonine metabolism
Organism: Ligilactobacillus ruminis DSM 20403 = NBRC 102161
15 reactions and 18 genes.
The model file names no subsystems; reactions are grouped by the subsystem or pathway that their identifiers have in BiGG, VMH, KEGG or MetaCyc, so a group may be only a fragment of its pathway.

1. L-serine ammonia-lyase (rxn00165_c), EC 4.2.1.13, 4.3.1.17, 4.3.1.19
   L-Serine → NH3 + Pyruvate  (cytosol)
   Genes: 1423798_._4_._peg_._521 and 1423798_._4_._peg_._522

2. ATP:L-aspartate 4-phosphotransferase (rxn00337_c), EC 2.7.2.4
   ATP + L-Aspartate ⇌ ADP + 4-Phospho-L-aspartate  (cytosol)
   Genes: (1423798_._4_._peg_._2083 or 1423798_._4_._peg_._580) or 1423798_._4_._peg_._1841

3. L-Aspartate-4-semialdehyde:NADP+ oxidoreductase (phosphorylating) (rxn01643_c), EC 1.2.1.11
   NADPH + H+ + 4-Phospho-L-aspartate → NADP + Phosphate + L-Aspartate4-semialdehyde  (cytosol)
   Genes: 1423798_._4_._peg_._131 or 1423798_._4_._peg_._131

4. L-Homoserine:NAD+ oxidoreductase (rxn01301_c), EC 1.1.1.3
   NAD + L-Homoserine ⇌ NADH + H+ + L-Aspartate4-semialdehyde  (cytosol)
   Genes: 1423798_._4_._peg_._792 or 1423798_._4_._peg_._792

5. L-Homoserine:NADP+ oxidoreductase (rxn01302_c), EC 1.1.1.3
   NADP + L-Homoserine ⇌ NADPH + H+ + L-Aspartate4-semialdehyde  (cytosol)
   Genes: 1423798_._4_._peg_._792 or 1423798_._4_._peg_._792

6. ATP:(R)-glycerate 3-phosphotransferase (rxn01102_c), EC 2.7.1.31
   ATP + Glycerate ⇌ ADP + H+ + 3-Phosphoglycerate  (cytosol)
   Genes: 1423798_._4_._peg_._1220 or 1423798_._4_._peg_._339

7. 3-Phospho-D-glycerate:NAD+ 2-oxidoreductase (rxn01101_c), EC 1.1.1.95
   NAD + 3-Phosphoglycerate ⇌ NADH + H+ + 3-Phosphonooxypyruvate  (cytosol)
   Genes: 1423798_._4_._peg_._1261 or 1423798_._4_._peg_._875

8. 3-Phosphoserine:2-oxoglutarate aminotransferase (rxn02914_c), EC 2.6.1.52
   2-Oxoglutarate + phosphoserine ⇌ L-Glutamate + 3-Phosphonooxypyruvate  (cytosol)
   Genes: 1423798_._4_._peg_._1260

9. ATP:L-homoserine O-phosphotransferase (rxn01300_c), EC 2.7.1.39
   ATP + L-Homoserine ⇌ ADP + H+ + O-Phospho-L-homoserine  (cytosol)
   Genes: 1423798_._4_._peg_._793

10. O-phospho-L-homoserine phosphate-lyase (adding water;L-threonine-forming) (rxn01069_c), EC 4.2.3.1, 4.2.99.2
   H2O + O-Phospho-L-homoserine → Phosphate + L-Threonine  (cytosol)
   Genes: 1423798_._4_._peg_._791

11. rxn12191 (rxn12191_c), EC 1.1.1.-, 1.1.1.1
   NADP + Choline ⇌ NADPH + H+ + Betaine aldehyde  (cytosol)
   Genes: 1423798_._4_._peg_._1351 or 1423798_._4_._peg_._1649 or 1423798_._4_._peg_._1719

12. choline dehydrogenase (rxn10770_c), EC 1.1.1.1
   NAD + Choline ⇌ NADH + H+ + Betaine aldehyde  (cytosol)
   Genes: 1423798_._4_._peg_._1351 or 1423798_._4_._peg_._1649 or 1423798_._4_._peg_._1719

13. S-aminomethyldihydrolipoylprotein:(6S)-tetrahydrofolate aminomethyltransferase (ammonia-forming) (rxn06600_c), EC 2.1.2.10
   Tetrahydrofolate + S-Aminomethyldihydrolipoylprotein → NH3 + 5-10-Methylenetetrahydrofolate + Dihydrolipolprotein  (cytosol)
   Genes: 1423798_._4_._peg_._149

14. (R)-1-Aminopropan-2-ol:NAD+ oxidoreductase (rxn02667_c), EC 1.1.1.75
   NAD + 1-Aminopropan-2-ol → NADH + H+ + Aminoacetone  (cytosol)

15. Aminoacetone:oxygen oxidoreductase(deaminating)(flavin-containing) (rxn01833_c), EC 1.4.3.21, 1.4.3.4
   H2O + O2 + Aminoacetone → NH3 + H2O2 + 2-Oxopropanal  (cytosol)

Genes: 1423798_._4_._peg_._521, 1423798_._4_._peg_._522, 1423798_._4_._peg_._2083, 1423798_._4_._peg_._580, 1423798_._4_._peg_._1841, 1423798_._4_._peg_._1220, 1423798_._4_._peg_._339, 1423798_._4_._peg_._792, 1423798_._4_._peg_._131, 1423798_._4_._peg_._793, 1423798_._4_._peg_._1351, 1423798_._4_._peg_._1649, 1423798_._4_._peg_._1719, 1423798_._4_._peg_._791, 1423798_._4_._peg_._1261, 1423798_._4_._peg_._875, 1423798_._4_._peg_._149, 1423798_._4_._peg_._1260